A KEGG organism pathway
Organism: Flavobacterium sediminilitoris (Prokaryotes > Bacteria > Bacteroidota > Flavobacterium)
Genes are placed on KEGG's reference pathway by orthology. The organism may not use every step.

Reaction sequence 1
(1) Nitrate => Nitrite. Nitrite + Acceptor + H2O <=> Nitrate + Reduced acceptor (R00798, EC 1.7.99.-). Catalysed by assimilatory nitrate reductase catalytic subunit: LXD69_15830.
(2) Nitrite => Nitric oxide. Nitric oxide + H2O + Ferricytochrome c <=> Nitrite + Ferrocytochrome c + H+ (R00783, EC 1.7.2.1). Catalysed by nitrite reductase (NO-forming): nirK (LXD69_15945). Alternatively: Nitric oxide + H2O + Oxidized azurin <=> Nitrite + Reduced azurin + H+ (R00785, EC 1.7.2.1). Catalysed by nitrite reductase (NO-forming): nirK.
(3) Nitric oxide => Nitrous oxide. 2 Nitric oxide + 2 Ferrocytochrome c + 2 H+ <=> Nitrous oxide + 2 Ferricytochrome c + H2O (R00294, EC 1.7.2.5). Catalysed by nitric oxide reductase subunit C: LXD69_15955; nitric oxide reductase subunit B: LXD69_15950, LXD69_16620.
(4) Nitrous oxide => Nitrogen. Nitrogen + 2 Ferricytochrome c + H2O <=> Nitrous oxide + 2 Ferrocytochrome c + 2 H+ (R02804, EC 1.7.2.4). Catalysed by nitrous-oxide reductase: nosZ (LXD69_15755).

The pathway described above: Nitrogen cycle - Flavobacterium sediminilitoris
KEGG pathway fsd01310
Class: Pathway map
